Ubiquinone and other terpenoid-quinone biosynthesis in Saccharomyces cerevisiae
Subsystem of Saccharomyces cerevisiae-M-839.6428285154482 (SandraCastilloPriego/CarveFungi), a genome-scale metabolic model of Saccharomyces cerevisiae. It holds 6 reactions and 6 genes.
The model file names no subsystems; reactions are grouped by the subsystem or pathway that their identifiers have in BiGG, VMH, KEGG or MetaCyc, so a group may be only a fragment of its pathway.

1. S-adenosyl-L-methionine:3-hexaprenyl-4.5-dihydroxylate O-methyltransferase (2.1.1.114) (UF00827_M)
   3-hexaprenyl-4,5-dihydroxybenzoate + S-adenosyl-L-methionine zwitterion -> 3-hexaprenyl-4-hydroxy-5-methoxybenzoate + S-adenosyl-L-homocysteine zwitterion + H+  (mitochondrion)
   Genes: NP_014545.2

2. carboxy lyase (4.1.1.130) (UF01869_M)
   3-hexaprenyl-4-hydroxy-5-methoxybenzoate -> 2-hexaprenyl-6-methoxyphenol + CO2  (mitochondrion)

3. (2.1.1.201) (UF00838_M)
   2-Hexaprenyl-6-methoxy-1,4-benzoquinone + S-adenosyl-L-methionine zwitterion -> 2-hexaprenyl-6-methoxy-3-methyl-1,4-benzoquinone + S-adenosyl-L-homocysteine zwitterion + H+  (mitochondrion)
   Genes: NP_013597.1

4. S-adenosyl-L-methionine:2-hexaprenyl-3-methyl-5-hydroxy-6-methoxy-1.4-benzoquinone 3-O-methyltransferase (2.1.1.64) (UF00845_M)
   2-hexaprenyl-5-hydroxy-6-methoxy-3-methyl-1,4-benzoquinone + S-adenosyl-L-methionine zwitterion -> S-adenosyl-L-homocysteine zwitterion + ubiquinol-6  (mitochondrion)
   Genes: NP_014545.2

5. all-trans-hexaprenyl diphosphate:4-hydroxybenzoate hexaprenyltransferase (2.5.1.39) (UF01161_M)
   4-hydroxybenzoate + all-trans-hexaprenyl diphosphate -> 3-hexaprenyl-4-aminobenzoate + diphosphate(3-)  (mitochondrion)
   Genes: NP_014439.3

6. L-tyrosine:2-oxoglutarate aminotransferase (2.6.1.1|2.6.1.5|2.6.1.9|2.6.1.57) (UF01199_C)
   3-(4-hydroxyphenyl)pyruvate + L-glutamate <-> 2-oxoglutarate + L-tyrosine zwitterion  (cytosol)
   Genes: NP_012150.1 or NP_011313.1 or NP_013127.2